679190.3 (emmamglass/ProbioticsAndWomensHealth): Pyruvate metabolism
Organism: Hoylesella buccalis ATCC 35310
5 reactions and 7 genes.
The model file names no subsystems; reactions are grouped by the subsystem or pathway that their identifiers have in BiGG, VMH, KEGG or MetaCyc, so a group may be only a fragment of its pathway.
Identifiers like pdt:Prede_0649 are KEGG genes, often of other species, which seem to stand in for this genome's matching genes.

1. Glyoxalase Ii (rxn33079_c), EC 3.1.2.6
   (R)-S-Lactoylglutathione + H2O <=> GSH + D-Lactate + H+  (cytosol)
   Genes: pdt:Prede_0649 or vig:BKP57_10295 or ssm:Spirs_2469

2. Malate Dehydrogenase (Oxaloacetate Decarboxylating) (Nadp+) (rxn27983_c), EC 1.1.1.40
   NADP + L-Malate <=> NADPH + CO2 + Pyruvate  (cytosol)
   Genes: pdt:Prede_0531

3. Ppdk (rxn20655_c), EC 2.7.9.1
   ATP + Phosphate + Pyruvate => PPi + AMP + Phosphoenolpyruvate + 2 H+  (cytosol)
   Genes: peo:AS203_02335

4. NTP:pyruvate O2-phosphotransferase (rxn01667_c), EC 2.7.1.40
   NTP + Pyruvate <=> NDP + Phosphoenolpyruvate + H+  (cytosol)
   Genes: peo:AS203_08800

5. ATP:pyruvate, water phosphotransferase (rxn33266_c), EC 2.7.9.2
   H2O + ATP + Pyruvate => Phosphate + AMP + Phosphoenolpyruvate + 3 H+  (cytosol)
   Genes: tte:TTE0164